beta-Lactam resistance - Pantoea sp. MT58
KEGG pathway pamt01501
Organism: Pantoea sp. MT58 (Prokaryotes > Bacteria > Enterobacteria > Pantoea)
Projected from a reference pathway through KEGG orthologs, so not all of it need apply to this organism.
Only part of this genome's gene assignments is listed here.
Class: Human Diseases > Drug resistance: antimicrobial

The beta-lactam antibiotics are the most widely used group of antibiotics, which exert their effect by interfering with the structural crosslinking of peptidoglycans in bacterial cell walls. Over the past decades, a rapid increase in the number of beta-lactam-resistant clinical isolates is observed. Bacterial resistance to beta-lactam antibiotics can be achieved by any of the following strategies: producing inactivating enzymes called beta-lactamases, altering the beta-lactam targets of penicillin-binding proteins (PBPs), reducing transport of beta-lactams into the periplasmic space via changes in porins, and using the mechanisms for exclusion of beta-lactams by way of efflux pumps. Resistance may result from intrinsic properties of organisms, through gene mutations, and through plasmid- and transposon-specified genes.

Interactions and regulation (reference wiring, genes placed by orthology)
- ompC activates beta-Lactam antibiotics.
- beta-Lactam antibiotics inhibits mrcA, mrdA, IAI47_16905 [ftsI] and tolC.
- beta-Lactam antibiotics indirectly activates ampG and oppB group (oppB, oppC, oppF, IAI47_09085 [oppD]).
- oppB group indirectly activates nagZ.
- ampG indirectly activates nagZ.

Genes
- nagZ (IAI47_11995): beta-N-acetylhexosaminidase [K01207; EC 3.2.1.52]
- IAI47_16905: peptidoglycan synthase [K03587; EC 3.4.16.4]
- mrcA (IAI47_01860): penicillin-binding protein 1A [K05366; EC 2.4.99.28, 3.4.16.4]
- mrdA (IAI47_03420): penicillin-binding protein 2 [K05515; EC 3.4.16.4]
- mrdA (IAI47_14025): penicillin-binding protein 2 [K05515; EC 3.4.16.4]
- ampG (IAI47_14675): MFS transporter, PAT family, beta-lactamase induction signal transducer AmpG [K08218]
- ompC (IAI47_06515): outer membrane pore protein C [K09475]
- oppF (IAI47_09090): oligopeptide transport system ATP-binding protein [K10823]
- tolC (IAI47_03135): outer membrane protein [K12340]
- oppB (IAI47_09075): oligopeptide transport system permease protein [K15581]
- oppC (IAI47_09080): oligopeptide transport system permease protein [K15582]
- IAI47_09085: ABC transporter ATP-binding protein [K15583]
